iAT_PLT_636 (SBRG/bigg_models_data), a genome-scale metabolic model of an organism or community that the file does not name: subsystems with one or two reactions

Pyrimidine Biosynthesis
1. Uridine kinase  ATPUridine, EC 2.7.1.213, 2.7.1.48
   ATP cytosol + Uridine cytosol -> H+ cytosol + UMP cytosol + ADP cytosol  (cytosol)
   Genes: 83549

Tetrahydrobiopterin
1. Tetrahydrobiopterin-4a-carbinolamine dehydratase
   Tetrahydrobiopterin-4a-carbinolamine cytosol -> H2O cytosol + 6,7-Dihydrobiopterin cytosol  (cytosol)
   Genes: 5092
2. 6,7-dihydropteridine reduction
   6,7-Dihydrobiopterin cytosol + 5-Methyltetrahydrofolate cytosol -> H+ cytosol + 5,10-Methylenetetrahydrofolate cytosol + Tetrahydrobiopterin cytosol  (cytosol)

Steroid Metabolism
1. Steryl-sulfatase, EC 3.1.6.2
   Estrone 3-sulfate cytosol + H2O cytosol -> H+ cytosol + Sulfate cytosol + Estrone cytosol  (cytosol)
   Genes: 412
2. Estrogen sulfotransferase, EC 2.8.2.4
   Estrone cytosol + 3'-Phosphoadenylyl sulfate cytosol -> H+ cytosol + Adenosine 3',5'-bisphosphate cytosol + Estrone 3-sulfate cytosol  (cytosol)
   Genes: 6817

Sphingolipid Metabolism
1. Sphingomyelinase
   sphingosylphosphorylcholine (homo sapiens) cytosol + H2O cytosol -> H+ cytosol + Choline phosphate cytosol + Sphingosine cytosol  (cytosol)
2. Sphingosine kinase, EC 2.7.1.91
   ATP cytosol + Sphingosine cytosol -> H+ cytosol + Sphingosine 1-phosphate cytosol + ADP cytosol  (cytosol)
   Genes: 56848

Propanoate Metabolism
1. Methylmalonate-semialdehyde dehydrogenase (acylating), EC 1.2.1, 1.2.1.18, 1.2.1.27
   Nicotinamide adenine dinucleotide mitochondria + Malonate semialdehyde mitochondria + Coenzyme A mitochondria -> Nicotinamide adenine dinucleotide - reduced mitochondria + Acetyl-CoA mitochondria + CO2 mitochondria  (mitochondrion)
   Genes: 4329
2. Acetoacetyl-CoA:acetate CoA-transferase, EC 6.2.1.16
   ATP cytosol + Acetoacetate cytosol + Coenzyme A cytosol <-> AMP cytosol + Diphosphate cytosol + Acetoacetyl-CoA cytosol  (cytosol)
   Genes: 65985

Heme Degradation
1. Heme oxygenase 1, EC 1.14.99.3
   5 H+ cytosol + 3 O2 cytosol + 3 Nicotinamide adenine dinucleotide phosphate - reduced cytosol + Protoheme cytosol -> Biliverdin cytosol + Fe2+ cytosol + 3 Nicotinamide adenine dinucleotide phosphate cytosol + Carbon monoxide cytosol + 3 H2O cytosol  (cytosol)
   Genes: 3162 or 3163
2. Nad(p)h biliverdin reductase, EC 1.3.1.24
   H+ cytosol + Biliverdin cytosol + Nicotinamide adenine dinucleotide phosphate - reduced cytosol -> Bilirubin cytosol + Nicotinamide adenine dinucleotide phosphate cytosol  (cytosol)
   Genes: 644 or 645

beta-Alanine metabolism
1. 3-Aminopropanoate:2-oxoglutarate aminotransferase (m), EC 2.6.1.19, 2.6.1.55
   beta-Alanine mitochondria + 2-Oxoglutarate mitochondria <-> L-Glutamate mitochondria + Malonate semialdehyde mitochondria  (mitochondrion)
   Genes: 18

Methionine Metabolism
1. AHC
   S-Adenosyl-L-homocysteine cytosol + H2O cytosol <-> Adenosine cytosol + L-Homocysteine cytosol  (cytosol)
   Genes: 191
2. Methionine adenosyltransferase, EC 2.5.1.6
   ATP cytosol + H2O cytosol + L-Methionine cytosol -> Phosphate cytosol + S-Adenosyl-L-methionine cytosol + Diphosphate cytosol  (cytosol)
   Genes: (27430 and 4144) or 4143

Fatty Acid Metabolism
1. Acetyl-CoA carboxylase, EC 6.4.1.2
   ATP cytosol + Bicarbonate cytosol + Acetyl-CoA cytosol -> H+ cytosol + Phosphate cytosol + Malonyl-CoA cytosol + ADP cytosol  (cytosol)
   Genes: 32 or 31

Cholesterol Metabolism
1. ACACT1
   2 Acetyl-CoA cytosol <-> Acetoacetyl-CoA cytosol + Coenzyme A cytosol  (cytosol)
   Genes: 39
2. Hydroxymethylglutaryl-CoA lyase, EC 4.1.3.4
   Hydroxymethylglutaryl-CoA mitochondria -> Acetoacetate mitochondria + Acetyl-CoA mitochondria  (mitochondrion)
   Genes: 3155

CYP Metabolism
1. 4-Nitrophenol Sulfotransferase
   4-Nitrophenol cytosol + 3'-Phosphoadenylyl sulfate cytosol -> H+ cytosol + 4-Nitrophenyl sulfate cytosol + Adenosine 3',5'-bisphosphate cytosol  (cytosol)
   Genes: 6817 or 6799

Histidine Metabolism
1. Histidine decarboxylase, EC 4.1.1.22, 4.1.1.28
   H+ cytosol + L-Histidine cytosol -> CO2 cytosol + Histamine cytosol  (cytosol)
   Genes: 3067 or 1644